Oxidative Phosphorylation in an organism or community that the file does not name
Subsystem of C_bolteae (behzadk/ParaGEM), a genome-scale metabolic model of an organism or community that the file does not name. It holds 7 reactions and 5 genes.
The model file names no subsystems; reactions are grouped by the subsystem or pathway that their identifiers have in BiGG, VMH, KEGG or MetaCyc, so a group may be only a fragment of its pathway.

- ADP [cytosol] + Phosphate [cytosol] + 4 H+ [periplasm] → ATP [cytosol] + 3 H+ [cytosol] + H2O [cytosol]. ATP synthase (four protons for one ATP) (periplasm) (EC 3.6.3.14), no gene assigned.
- ATP [cytosol] + H2O [cytosol] + Calcium [extracellular space] → ADP [cytosol] + Calcium [cytosol] + H+ [cytosol] + Phosphate [cytosol]. Calcium transport via ABC system (EC 3.6.3.8), encoded by EDP15264_1.
- 2-Demethylmenaquinone 8 + Glycerol 3-phosphate → 2-Demethylmenaquinol 8 + Dihydroxyacetone phosphate in the cytosol. Glycerol-3-phosphate dehydrogenase (demethylmenaquinone-8) (EC 1.1.99.5), no gene assigned.
- H+ + Menaquinone 8 + Nicotinamide adenine dinucleotide - reduced → Menaquinol 8 + Nicotinamide adenine dinucleotide in the cytosol. NADH dehydrogenase (menaquinone-8 & 0 protons), encoded by EDP16152_1.
- H+ + Menaquinone 8 + Nicotinamide adenine dinucleotide phosphate - reduced → Menaquinol 8 + Nicotinamide adenine dinucleotide phosphate in the cytosol. NADPH Quinone Reductase (Menaquinone-8), encoded by EDP16152_1.
- H+ + Nicotinamide adenine dinucleotide phosphate - reduced + Oxidized thioredoxin → Nicotinamide adenine dinucleotide phosphate + Reduced thioredoxin in the cytosol. Thioredoxin reductase (NADPH) (EC 1.8.1.9), encoded by EDP13743_1 or EDP14440_1 or EDP17918_1.
- Ubiquinol-8 [cytosol] + Trithionate [extracellular space] → 4 H+ [cytosol] + Ubiquinone-8 [cytosol] + Sulfite [extracellular space] + Thiosulfate [extracellular space]. Trithionate Reductase, no gene assigned.